One subsystem of SRR9206346.asm1 (Gibbons-Lab/2021_microbiome_course_data), a genome-scale metabolic model of an organism or community that the file does not name: 4 reactions and 2 genes.
The model file names no subsystems; reactions are grouped by the subsystem or pathway that their identifiers have in BiGG, VMH, KEGG or MetaCyc, so a group may be only a fragment of its pathway.

1. GDP mannose 6 dehydrogenase
   GDP-D-mannose + H2O + 2 Nicotinamide adenine dinucleotide → GDP D mannuronate + 3 H+ + 2 Nicotinamide adenine dinucleotide - reduced  (cytosol)
   Genes: k141_1_50

2. Prealginate biosynthesis from KT2440
   5 GDP D mannuronate [cytosol] + H2O [cytosol] → 5 GDP [cytosol] + 5 H+ [periplasm] + Prealginate KT2440 beta 1 4 linked copolymers of beta D mannuronic acid 5 units [periplasm]

3. O Acetylation of Alginate  5 units   acetyl coa dependent
   5 Acetyl-CoA [cytosol] + Prealginate KT2440 beta 1 4 linked copolymers of beta D mannuronic acid 5 units [periplasm] → Alginate 5 units of D mannuronate completelly acetylated [periplasm] + 5 Coenzyme A [cytosol]
   Genes: k141_59_93

4. Alginate secretion  AlgE dependent
   Alginate 5 units of D mannuronate completelly acetylated [periplasm] → Alginate 5 units of D mannuronate completelly acetylated [extracellular space]

Genes: k141_59_93, k141_1_50

Subsystem: Alginate biosynthesis